A KEGG organism pathway
Organism: Methanosarcina barkeri Fusaro (Prokaryotes > Archaea > Methanobacteriota > Methanosarcina) (part 5 of 5)
Projected from a reference pathway through KEGG orthologs, so not all of it need apply to this organism.

Further reactions:
  dAMP <=> Deoxyadenosine. dAMP + H2O <=> Deoxyadenosine + Orthophosphate (R02088, EC 3.1.3.5). Catalysed by 5'/3'-nucleotidase: Mbar_A1192.
  ATP <=> dATP. ATP + Formate <=> dATP + CO2 + H2O (R11634, EC 1.1.98.6). Catalysed by ribonucleoside-triphosphate reductase (formate): Mbar_A1037.
  Methanethiol <=> 2-(Methylthio)ethanesulfonate. Methanethiol + Coenzyme M <=> 2-(Methylthio)ethanesulfonate + Hydrogen sulfide (R09997, EC 2.1.1.251). Catalysed by methylthiol:coenzyme M methyltransferase: Mbar_A3585; methylated-thiol--corrinoid protein: Mbar_A3584.
  L-Methionine <=> Methanethiol. L-Methionine + H2O <=> Methanethiol + Ammonia + 2-Oxobutanoate (R00654, EC 4.4.1.11). Catalysed by methionine-gamma-lyase: Mbar_A3023.
  Cob(I)yrinate a,c diamide <=> Adenosyl cobyrinate a,c diamide. Cob(I)yrinate a,c diamide + ATP <=> Adenosyl cobyrinate a,c diamide + Triphosphate (R05220, EC 2.5.1.17). Catalysed by cob(I)alamin adenosyltransferase: Mbar_A1365.
  1-(5'-Phosphoribosyl)-5-amino-4-imidazolecarboxamide <=> 5-Amino-4-imidazolecarboxyamide. 1-(5'-Phosphoribosyl)-5-amino-4-imidazolecarboxamide + Diphosphate <=> 5-Amino-4-imidazolecarboxyamide + 5-Phospho-alpha-D-ribose 1-diphosphate (R04378, EC 2.4.2.7). Catalysed by adenine phosphoribosyltransferase: Mbar_A1633.
  IMP <=> Inosine. ATP + Inosine <=> ADP + IMP (R01131, EC 2.7.1.73). Catalysed by nucleoside kinase: Mbar_A2903.
  Hypoxanthine <=> Adenine. Adenine + H2O <=> Hypoxanthine + Ammonia (R01244, EC 3.5.4.2). Catalysed by adenine deaminase: Mbar_A3342.
  2-Oxobutanoate <=> Propanoyl-CoA. 2 Oxidized ferredoxin + 2-Oxobutanoate + CoA <=> 2 Reduced ferredoxin + Propanoyl-CoA + CO2 + 2 H+ (R01199, EC 1.2.7.1). Catalysed by pyruvate ferredoxin oxidoreductase alpha subunit: Mbar_A1000; pyruvate ferredoxin oxidoreductase beta subunit: Mbar_A0999, Mbar_A3180; pyruvate ferredoxin oxidoreductase delta subunit: Mbar_A1001; pyruvate ferredoxin oxidoreductase gamma subunit: Mbar_A1002.
  (S)-3-Methyl-2-oxopentanoic acid <=> (S)-2-Methylbutanoyl-CoA. (S)-3-Methyl-2-oxopentanoic acid + CoA + 2 Oxidized ferredoxin <=> (S)-2-Methylbutanoyl-CoA + CO2 + 2 Reduced ferredoxin + H+ (R08567, EC 1.2.7.7). Catalysed by 2-oxoisovalerate ferredoxin oxidoreductase alpha subunit: Mbar_A2174; 2-oxoisovalerate ferredoxin oxidoreductase beta subunit: Mbar_A2175; 2-oxoisovalerate ferredoxin oxidoreductase delta subunit: Mbar_A2173.
  D-Fructose <=> D-Fructose 6-phosphate. ATP + D-Fructose <=> ADP + D-Fructose 6-phosphate (R00760, EC 2.7.1.4). Catalysed by fructokinase: Mbar_A2838.
  D-Fructose 1-phosphate <=> Glycerone phosphate. D-Fructose 1-phosphate <=> Glycerone phosphate + D-Glyceraldehyde (R02568, EC 4.1.2.13). Catalysed by fructose-bisphosphate aldolase / 6-deoxy-5-ketofructose 1-phosphate synthase: Mbar_A0176, Mbar_A2224; fructose-bisphosphate aldolase / 2-amino-3,7-dideoxy-D-threo-hept-6-ulosonate synthase: Mbar_A0753, Mbar_A0920.
  D-Fructose 1-phosphate <=> 6-Deoxy-5-ketofructose 1-phosphate. Methylglyoxal + D-Fructose 1-phosphate <=> D-Glyceraldehyde + 6-Deoxy-5-ketofructose 1-phosphate (R10050, EC 2.2.1.11). Catalysed by fructose-bisphosphate aldolase / 6-deoxy-5-ketofructose 1-phosphate synthase: Mbar_A0176, Mbar_A2224.
  beta-D-Glucose <=> beta-D-Glucose 6-phosphate. beta-D-Glucose + ADP <=> beta-D-Glucose 6-phosphate + AMP (R09086, EC 2.7.1.147). Catalysed by ADP-dependent phosphofructokinase/glucokinase: Mbar_A2004, Mbar_A2005.
  CTP <=> CMP. CTP + H2O <=> CMP + Diphosphate (R00515, EC 3.6.1.-). Catalysed by nucleoside triphosphate pyrophosphatase: Mbar_A1652.
  CMP <=> Cytidine. CMP + H2O <=> Cytidine + Orthophosphate (R00511, EC 3.1.3.5). Catalysed by 5'/3'-nucleotidase: Mbar_A1192.
  CMP <=> Cytidine. ATP + Cytidine <=> ADP + CMP (R00513, EC 2.7.1.213). Catalysed by nucleoside kinase: Mbar_A2903.
  CDP <=> CMP. ATP + CMP <=> ADP + CDP (R00512, EC 2.7.4.25). Catalysed by CMP/dCMP kinase: Mbar_A0083.
  dUDP <=> dUMP. ATP + dUMP <=> ADP + dUDP (R02098, EC 2.7.4.9). Catalysed by dTMP kinase: Mbar_A1098.
  dUMP <=> dCMP. dCMP + H2O <=> dUMP + Ammonia (R01663, EC 3.5.4.12). Catalysed by dCMP deaminase: Mbar_A0853.
  dUTP <=> UTP. UTP + Formate <=> dUTP + CO2 + H2O (R11635, EC 1.1.98.6). Catalysed by ribonucleoside-triphosphate reductase (formate): Mbar_A1037.
  CTP <=> dCTP. CTP + Formate <=> dCTP + CO2 + H2O (R11636, EC 1.1.98.6). Catalysed by ribonucleoside-triphosphate reductase (formate): Mbar_A1037.
  L-Lysine <=> (3S)-3,6-Diaminohexanoate (R00461, EC 5.4.3.2). Catalysed by lysine 2,3-aminomutase: Mbar_A0670.
  L-Lysine <=> (2R,3R)-3-Methylornithine (R10010, EC 5.4.99.58). Catalysed by methylornithine synthase: Mbar_A0838.
  (2R,3R)-3-Methylornithine <=> (2R,3R)-3-Methylornithinyl-N6-lysine. L-Lysine + (2R,3R)-3-Methylornithine + ATP <=> (2R,3R)-3-Methylornithinyl-N6-lysine + Products of ATP breakdown (R10011, EC 6.3.2.59). Catalysed by 3-methylornithine--L-lysine ligase: Mbar_A0837.
  (2R,3R)-3-Methylornithinyl-N6-lysine <=> (2R,3R)-3-Methylglutamyl-5-semialdehyde-N6-lysine. (2R,3R)-3-Methylornithinyl-N6-lysine + NAD+ + H2O <=> (2R,3R)-3-Methylglutamyl-5-semialdehyde-N6-lysine + Ammonia + NADH + H+ (R10012, EC 1.4.1.-). Catalysed by 3-methylornithyl-N6-L-lysine dehydrogenase: Mbar_A0835.
  L-Serine <=> 5,10-Methylenetetrahydromethanopterin. L-Serine + 5,6,7,8-Tetrahydromethanopterin <=> 5,10-Methylenetetrahydromethanopterin + Glycine + H2O (R09099, EC 2.1.2.1). Catalysed by glycine hydroxymethyltransferase: Mbar_A2316.
  Protoporphyrin <=> Magnesium protoporphyrin. ATP + Protoporphyrin + Magnesium cation + H2O <=> ADP + Orthophosphate + Magnesium protoporphyrin + 2 H+ (R03877, EC 6.6.1.1). Catalysed by magnesium chelatase subunit D: Mbar_A1776.
  Hydroxyproline <=> L-1-Pyrroline-3-hydroxy-5-carboxylate. Hydroxyproline + NAD+ <=> L-1-Pyrroline-3-hydroxy-5-carboxylate + NADH + H+ (R03291, EC 1.5.1.2). Catalysed by pyrroline-5-carboxylate reductase: Mbar_A0480.
  Hydroxyproline <=> L-1-Pyrroline-3-hydroxy-5-carboxylate. Hydroxyproline + NADP+ <=> L-1-Pyrroline-3-hydroxy-5-carboxylate + NADPH + H+ (R03293, EC 1.5.1.2). Catalysed by pyrroline-5-carboxylate reductase: Mbar_A0480.
  alpha-D-Ribose 1-phosphate <=> D-Ribose 5-phosphate (R01057, EC 5.4.2.2). Catalysed by phosphomannomutase / phosphoglucomutase: Mbar_A0721, Mbar_A2225.
  UMP <=> UTP. UTP + H2O <=> UMP + Diphosphate (R00662, EC 3.6.1.-). Catalysed by nucleoside triphosphate pyrophosphatase: Mbar_A1652.
  UMP <=> Uridine. UMP + H2O <=> Uridine + Orthophosphate (R00963, EC 3.1.3.5). Catalysed by 5'/3'-nucleotidase: Mbar_A1192.
  Riboflavin <=> FMN. CTP + Riboflavin <=> CDP + FMN (R08574, EC 2.7.1.161). Catalysed by riboflavin kinase, archaea type: Mbar_A1523.
  Thiamin diphosphate <=> Thiamin monophosphate. Thiamin diphosphate + H2O <=> Thiamin monophosphate + Orthophosphate (R00615, EC 3.6.1.15, 3.6.1.-). Catalysed by nucleoside-triphosphatase: Mbar_A3054; ribosome biogenesis GTPase / thiamine phosphate phosphatase: Mbar_A2720.
  Thiamin diphosphate <=> Thiamin triphosphate. Thiamin diphosphate + ADP <=> Thiamin triphosphate + AMP (R11319, EC 2.7.4.3). Catalysed by adenylate kinase: Mbar_A0086.
  Inositol 1-phosphate <=> myo-Inositol. Inositol 1-phosphate + H2O <=> myo-Inositol + Orthophosphate (R01185, EC 3.1.3.25). Catalysed by myo-inositol-1(or 4)-monophosphatase: Mbar_A2190.
  Menaquinone <=> Menaquinol. Menaquinone + H+ + NADH <=> Menaquinol + NAD+ (R02964, EC 1.6.5.2). Catalysed by NAD(P)H dehydrogenase (quinone): Mbar_A1308; NAD(P)H dehydrogenase (quinone): Mbar_A1914.
  Links Ubiquinol and Ubiquinone. 2 Ubiquinol + Oxygen + 4 H+ <=> 2 Ubiquinone + 2 H2O + 4 H+ (R11325, EC 7.1.1.7). Catalysed by cytochrome bd ubiquinol oxidase subunit I: Mbar_A0121; cytochrome bd ubiquinol oxidase subunit II: Mbar_A0120.
  L-Aspartate 4-semialdehyde <=> L-Homocysteine. Hydrogen sulfide + L-Aspartate 4-semialdehyde + 2 Reduced ferredoxin + 2 H+ <=> L-Homocysteine + H2O + 2 Oxidized ferredoxin (R12505, EC 2.8.1.16). Catalysed by L-aspartate semialdehyde sulfurtransferase: Mbar_A2085; L-aspartate semialdehyde sulfurtransferase ferredoxin: Mbar_A2086.
  2,5-Dioxopentanoate <=> 2-Oxoglutarate. 2,5-Dioxopentanoate + NAD+ + H2O <=> 2-Oxoglutarate + NADH + H+ (R11768, EC 1.2.1.-). Catalysed by alpha-ketoglutaric semialdehyde dehydrogenase: Mbar_A2387.
  Adenosyl cobyrinate hexaamide <=> Adenosyl cobinamide. Adenosyl cobyrinate hexaamide + (R)-1-Aminopropan-2-ol <=> Adenosyl cobinamide + H2O (R05226, EC 3.5.1.90). Catalysed by adenosylcobinamide hydrolase: Mbar_A3636.
  Indolepyruvate <=> Indole-3-acetaldehyde. Indolepyruvate <=> Indole-3-acetaldehyde + CO2 (R01974, EC 4.1.1.74). Catalysed by indolepyruvate decarboxylase: Mbar_A1429.
  Phenylacetyl-CoA <=> Phenylacetic acid. Phenylacetyl-CoA + H2O <=> Phenylacetic acid + CoA (R09840, EC 3.1.2.-). Catalysed by acyl-CoA thioesterase: Mbar_A1645.
  Formylanthranilate <=> Anthranilate. Formylanthranilate + H2O <=> Formate + Anthranilate (R00988, EC 3.5.1.9). Catalysed by arylformamidase: Mbar_A0249.
  3-Hydroxyanthranilate <=> Cinnavalininate. 2 3-Hydroxyanthranilate + 4 Oxygen <=> Cinnavalininate + 2 Superoxide + 2 Hydrogen peroxide + 2 H+ (R02670, EC 1.11.1.6). Catalysed by catalase: Mbar_A0814.
  Nicotinate D-ribonucleotide <=> Nicotinate. Nicotinate D-ribonucleotide + Diphosphate + ADP + Orthophosphate <=> Nicotinate + 5-Phospho-alpha-D-ribose 1-diphosphate + ATP + H2O + H+ (R01724, EC 6.3.4.21). Catalysed by nicotinate phosphoribosyltransferase: Mbar_A3022.
  Nicotinate D-ribonucleotide <=> Deamino-NAD+. Deamino-NAD+ + H2O <=> AMP + Nicotinate D-ribonucleotide (R03004, EC 3.6.1.22). Catalysed by NAD+ diphosphatase: Mbar_A2829.
  Nicotinate D-ribonucleotide <=> Nicotinate D-ribonucleoside. Nicotinate D-ribonucleotide + H2O <=> Nicotinate D-ribonucleoside + Orthophosphate (R03346, EC 3.1.3.5). Catalysed by 5'/3'-nucleotidase: Mbar_A1192.
  NAD+ <=> NADP+. ATP + NAD+ <=> ADP + NADP+ (R00104, EC 2.7.1.23). Catalysed by NAD+ kinase: Mbar_A2191.
  dGDP <=> dGTP. dGTP + Pyruvate <=> dGDP + Phosphoenolpyruvate (R01858, EC 2.7.1.40). Catalysed by pyruvate kinase: Mbar_A0175.
  dCDP <=> dCMP. ATP + dCMP <=> ADP + dCDP (R01665, EC 2.7.4.25). Catalysed by CMP/dCMP kinase: Mbar_A0083.
  4-Methyl-2-oxopentanoate <=> 3-Methylbutanoyl-CoA. 4-Methyl-2-oxopentanoate + CoA + 2 Oxidized ferredoxin <=> 3-Methylbutanoyl-CoA + CO2 + 2 Reduced ferredoxin + H+ (R08566, EC 1.2.7.7). Catalysed by 2-oxoisovalerate ferredoxin oxidoreductase alpha subunit: Mbar_A2174; 2-oxoisovalerate ferredoxin oxidoreductase beta subunit: Mbar_A2175; 2-oxoisovalerate ferredoxin oxidoreductase delta subunit: Mbar_A2173.
  L-Alanine <=> Pyruvate. L-Alanine + NAD+ + H2O <=> Pyruvate + Ammonia + NADH + H+ (R00396, EC 1.4.1.1). Catalysed by alanine dehydrogenase: Mbar_A3192.
  Formylmethanofuran <=> Formate. Formylmethanofuran + H2O <=> Formate + Methanofuran (R08060, EC 1.2.7.12). Catalysed by formylmethanofuran dehydrogenase subunit A: Mbar_A1289; formylmethanofuran dehydrogenase subunit B: Mbar_A1292, Mbar_A1560, Mbar_A1763, Mbar_A2922; formylmethanofuran dehydrogenase subunit C: Mbar_A1290; formylmethanofuran dehydrogenase subunit D: Mbar_A1291, Mbar_A2923; 4Fe-4S ferredoxin: Mbar_A1288, Mbar_A2588; 4Fe-4S ferredoxin: Mbar_A2921; formylmethanofuran dehydrogenase subunit E: Mbar_A0795, Mbar_A0931, Mbar_A1287.
  Formate <=> CO2. Formate + Coenzyme F420 <=> CO2 + Reduced coenzyme F420 (R10797, EC 1.17.98.3). Catalysed by formate dehydrogenase (coenzyme F420) beta subunit: Mbar_A1562; formate dehydrogenase (coenzyme F420) alpha subunit: Mbar_A1561.
  Links Coenzyme M + 5-Methyl-H4SPT and 2-(Methylthio)ethanesulfonate + Tetrahydrosarcinapterin. 5-Methyl-H4SPT + Coenzyme M + 2 Sodium cation(side 1) <=> Tetrahydrosarcinapterin + 2-(Methylthio)ethanesulfonate + 2 Sodium cation(side 2) (R12291, EC 7.2.1.4). Catalysed by tetrahydromethanopterin S-methyltransferase subunit A: Mbar_A0410, Mbar_A1258, Mbar_A1713, Mbar_A2073; tetrahydromethanopterin S-methyltransferase subunit B: Mbar_A1259; tetrahydromethanopterin S-methyltransferase subunit C: Mbar_A1260; tetrahydromethanopterin S-methyltransferase subunit D: Mbar_A1261; tetrahydromethanopterin S-methyltransferase subunit E: Mbar_A1262; tetrahydromethanopterin S-methyltransferase subunit F: Mbar_A1257; tetrahydromethanopterin S-methyltransferase subunit G: Mbar_A1256; tetrahydromethanopterin S-methyltransferase subunit H: Mbar_A1255, Mbar_A2072.
  L-Citrulline <=> L-Arginine. L-Arginine + H2O <=> L-Citrulline + Ammonia (R00552, EC 3.5.3.6). Catalysed by arginine deiminase: Mbar_A1693.
  Indole <=> L-Tryptophan. L-Serine + Indole <=> L-Tryptophan + H2O (R00674, EC 4.2.1.20). Catalysed by tryptophan synthase alpha chain: Mbar_A3623; tryptophan synthase beta chain: Mbar_A3622; tryptophan synthase beta chain: Mbar_A3503.
  O-Phospho-L-serine <=> L-Cysteine. O-Phospho-L-serine + Hydrogen sulfide <=> L-Cysteine + Orthophosphate (R07274, EC 2.5.1.47). Catalysed by cysteine synthase: Mbar_A2422.
  dTTP <=> dTMP. dTTP + H2O <=> dTMP + Diphosphate (R11323, EC 3.6.1.-). Catalysed by nucleoside triphosphate pyrophosphatase: Mbar_A1652.
  Thymidine <=> dTMP. dTMP + H2O <=> Thymidine + Orthophosphate (R01569, EC 3.1.3.5). Catalysed by 5'/3'-nucleotidase: Mbar_A1192.
  Biotin <=> Biotinyl-5'-AMP. ATP + Biotin <=> Diphosphate + Biotinyl-5'-AMP (R01074, EC 6.3.4.15). Catalysed by BirA family transcriptional regulator, biotin operon repressor / biotin---[acetyl-CoA-carboxylase] ligase: Mbar_A1588.
  Biotinyl-5'-AMP <=> Holo-[carboxylase]. Biotinyl-5'-AMP + Apo-[carboxylase] <=> AMP + Holo-[carboxylase] (R05145, EC 6.3.4.15). Catalysed by BirA family transcriptional regulator, biotin operon repressor / biotin---[acetyl-CoA-carboxylase] ligase: Mbar_A1588.
  HCO3- <=> CO2. HCO3- + H+ <=> CO2 + H2O (R10092, EC 4.2.1.1). Catalysed by carbonic anhydrase: Mbar_A3020.
  Starch <=> Dextrin. Starch <=> Dextrin + Maltose (R02112, EC 3.2.1.1). Catalysed by alpha-amylase: Mbar_A0537; alpha-amylase: Mbar_A0538.
  Maltodextrin <=> Maltose. Maltodextrin + H2O <=> Maltose (R11262, EC 3.2.1.1). Catalysed by alpha-amylase: Mbar_A0537; alpha-amylase: Mbar_A0538.
  S-Adenosyl-L-homocysteine <=> S-Inosyl-L-homocysteine. S-Adenosyl-L-homocysteine + H2O <=> S-Inosyl-L-homocysteine + Ammonia (R00193, EC 3.5.4.28). Catalysed by 5-methylthioadenosine/S-adenosylhomocysteine deaminase: Mbar_A3252.
  S-Inosyl-L-homocysteine <=> L-Homocysteine. S-Inosyl-L-homocysteine + H2O <=> Inosine + L-Homocysteine (R12588, EC 3.13.1.9). Catalysed by S-inosyl-L-homocysteine hydrolase: Mbar_A3251.
  Galactosylceramide <=> Sulfatide. Sulfatide + H2O <=> Galactosylceramide + Sulfate (R04856, EC 3.1.6.1). Catalysed by arylsulfatase: Mbar_A3081.
  Reduced FMN <=> Prenylated FMNH2. Dimethylallyl phosphate + Reduced FMN <=> Prenylated FMNH2 + Orthophosphate (R11225, EC 2.5.1.129). Catalysed by flavin prenyltransferase: Mbar_A1628.
  Formaldehyde <=> Formate. Formaldehyde + NAD+ + H2O <=> Formate + NADH + H+ (R00604, EC 1.2.1.46). Catalysed by glutathione-independent formaldehyde dehydrogenase: Mbar_A0774.
  5,6,7,8-Tetrahydromethanopterin + Formaldehyde <=> 5,10-Methylenetetrahydromethanopterin. 5,6,7,8-Tetrahydromethanopterin + Formaldehyde <=> 5,10-Methylenetetrahydromethanopterin + H2O (R08058, EC 4.2.1.147). Catalysed by 5,6,7,8-tetrahydromethanopterin hydro-lyase: Mbar_A2060; bifunctional enzyme Fae/Hps: Mbar_A0935.
  Molybdoenzyme molybdenum cofactor <=> Guanylyl molybdenum cofactor. Molybdoenzyme molybdenum cofactor + GTP <=> Guanylyl molybdenum cofactor + Diphosphate (R11581, EC 2.7.7.77). Catalysed by molybdenum cofactor guanylyltransferase: Mbar_A2305.
  5-Oxoproline <=> L-Glutamate. ATP + 5-Oxoproline + 2 H2O <=> ADP + Orthophosphate + L-Glutamate (R00251, EC 3.5.2.9). Catalysed by 5-oxoprolinase (ATP-hydrolysing): Mbar_A3345.
  Propanoate <=> Propanoyl-CoA. ATP + Propanoate + CoA <=> AMP + Diphosphate + Propanoyl-CoA (R00925, EC 6.2.1.1). Catalysed by acetyl-CoA synthetase: Mbar_A2172.
  Propanoate <=> Propanoyl phosphate. ATP + Propanoate <=> ADP + Propanoyl phosphate (R01353, EC 2.7.2.1). Catalysed by acetate kinase: Mbar_A1820.
  myo-Inositol 4-phosphate <=> myo-Inositol. myo-Inositol 4-phosphate + H2O <=> myo-Inositol + Orthophosphate (R01186, EC 3.1.3.25). Catalysed by myo-inositol-1(or 4)-monophosphatase: Mbar_A2190.
  5-Hydroxy-N-formylkynurenine <=> 5-Hydroxykynurenine. 5-Hydroxy-N-formylkynurenine + H2O <=> 5-Hydroxykynurenine + Formate (R04911, EC 3.5.1.9). Catalysed by arylformamidase: Mbar_A0249.
  3,4-Dihydroxymandelaldehyde <=> 3,4-Dihydroxyphenylethyleneglycol. 3,4-Dihydroxyphenylethyleneglycol + NAD+ <=> 3,4-Dihydroxymandelaldehyde + NADH + H+ (R04880, EC 1.1.1.1). Catalysed by alcohol dehydrogenase: Mbar_A0784.
  D-Glucose 6-phosphate <=> D-Fructose 6-phosphate (R00771, EC 5.3.1.9). Catalysed by glucose-6-phosphate isomerase, archaeal: Mbar_A1750.
  D-Glucose 6-phosphate <=> 1D-myo-Inositol 3-phosphate (R07324, EC 5.5.1.4). Catalysed by myo-inositol-1-phosphate synthase: Mbar_A1040.
  Cys-Gly <=> Glycine + L-Cysteine. Cys-Gly + H2O <=> L-Cysteine + Glycine (R00899, EC 3.4.11.2, 3.4.13.-). Catalysed by aminopeptidase N: Mbar_A2053; dipeptidase D: Mbar_A3039.
  R-S-Cysteinylglycine <=> S-Substituted L-cysteine. R-S-Cysteinylglycine + H2O <=> S-Substituted L-cysteine + Glycine (R04951, EC 3.4.11.2, 3.4.13.-). Catalysed by aminopeptidase N: Mbar_A2053; dipeptidase D: Mbar_A3039.
  Glutathione disulfide <=> Glutathione. 2 Glutathione + NADP+ <=> Glutathione disulfide + NADPH + H+ (R00115, EC 1.8.1.7). Catalysed by glutathione reductase (NADPH): Mbar_A0570, Mbar_A3561.
  L-Fuculose 1-phosphate <=> Glycerone phosphate. L-Fuculose 1-phosphate <=> Glycerone phosphate + (S)-Lactaldehyde (R02262, EC 4.1.2.17). Catalysed by L-fuculose-phosphate aldolase: Mbar_A1249.
  L-Asparagine <=> L-Aspartate. ATP + L-Aspartate + L-Glutamine + H2O <=> AMP + Diphosphate + L-Asparagine + L-Glutamate (R00578, EC 6.3.5.4). Catalysed by asparagine synthase (glutamine-hydrolysing): Mbar_A2257.
  ITP <=> IMP. ITP + H2O <=> IMP + Diphosphate (R00720, EC 3.6.1.66). Catalysed by XTP/dITP diphosphohydrolase: Mbar_A0278.
  ITP <=> IDP. ATP + IDP <=> ADP + ITP (R00722, EC 2.7.4.6). Catalysed by nucleoside-diphosphate kinase: Mbar_A3385.
  Ethanol <=> Acetaldehyde. Ethanol + NADP+ <=> Acetaldehyde + NADPH + H+ (R00746, EC 1.1.1.2). Catalysed by alcohol dehydrogenase (NADP+): Mbar_A0771.
  Ethanol <=> Acetaldehyde. Ethanol + NAD+ <=> Acetaldehyde + NADH + H+ (R00754, EC 1.1.1.1). Catalysed by alcohol dehydrogenase: Mbar_A0784.
  Histamine <=> L-Histidine. L-Histidine <=> Histamine + CO2 (R01167, EC 4.1.1.22). Catalysed by histidine decarboxylase: Mbar_A2979.
  O-Acetyl-L-homoserine <=> L-Homocysteine. O-Acetyl-L-homoserine + Hydrogen sulfide <=> L-Homocysteine + Acetate (R01287, EC 2.5.1.49). Catalysed by O-acetylhomoserine (thiol)-lyase: Mbar_A2427.
  Cob(I)alamin <=> Cobamide coenzyme. ATP + Cob(I)alamin <=> Triphosphate + Cobamide coenzyme (R01492, EC 2.5.1.17). Catalysed by cob(I)alamin adenosyltransferase: Mbar_A1365.
  Deoxycytidine <=> dCMP. dCMP + H2O <=> Deoxycytidine + Orthophosphate (R01664, EC 3.1.3.5). Catalysed by 5'/3'-nucleotidase: Mbar_A1192.
  (R)-S-Lactoylglutathione <=> (R)-Lactate. (R)-S-Lactoylglutathione + H2O <=> Glutathione + (R)-Lactate (R01736, EC 3.1.2.6). Catalysed by hydroxyacylglutathione hydrolase: Mbar_A0944.
  O-Acetyl-L-homoserine <=> L-Homoserine. Acetyl-CoA + L-Homoserine <=> CoA + O-Acetyl-L-homoserine (R01776, EC 2.3.1.31). Catalysed by homoserine O-acetyltransferase/O-succinyltransferase: Mbar_A2428.
  O-Acetyl-L-homoserine <=> L-Homocysteine. O-Acetyl-L-homoserine + Thiosulfate + Thioredoxin + H+ <=> L-Homocysteine + Sulfite + Thioredoxin disulfide + Acetate (R02026). Catalysed by O-acetylhomoserine (thiol)-lyase: Mbar_A2427.
  Nicotinamide-beta-riboside <=> Nicotinamide D-ribonucleotide. Nicotinamide D-ribonucleotide + H2O <=> Nicotinamide-beta-riboside + Orthophosphate (R02323, EC 3.1.3.5). Catalysed by 5'/3'-nucleotidase: Mbar_A1192.
  Nicotinamide D-ribonucleotide <=> NAD+. NAD+ + H2O <=> AMP + Nicotinamide D-ribonucleotide (R00103, EC 3.6.1.22). Catalysed by NAD+ diphosphatase: Mbar_A2829.
  Nicotinamide D-ribonucleotide <=> NAD+. ATP + Nicotinamide D-ribonucleotide <=> Diphosphate + NAD+ (R00137, EC 2.7.7.1). Catalysed by nicotinamide-nucleotide adenylyltransferase: Mbar_A0256.
  Deoxyuridine <=> dUMP. dUMP + H2O <=> Deoxyuridine + Orthophosphate (R02102, EC 3.1.3.5). Catalysed by 5'/3'-nucleotidase: Mbar_A1192.
  beta-D-Fructose 6-phosphate <=> alpha-D-Glucose 6-phosphate. alpha-D-Glucose 6-phosphate <=> beta-D-Fructose 6-phosphate (R02740, EC 5.3.1.9). Catalysed by glucose-6-phosphate isomerase, archaeal: Mbar_A1750.
  3-Oxoacyl-[acyl-carrier protein] <=> (3R)-3-Hydroxyacyl-[acyl-carrier protein]. (3R)-3-Hydroxyacyl-[acyl-carrier protein] + NADP+ <=> 3-Oxoacyl-[acyl-carrier protein] + NADPH + H+ (R02767, EC 1.1.1.100). Catalysed by 3-oxoacyl-[acyl-carrier protein] reductase: Mbar_A2512.
  XTP <=> Xanthosine 5'-phosphate. XTP + H2O <=> Xanthosine 5'-phosphate + Diphosphate (R02720, EC 3.6.1.66). Catalysed by XTP/dITP diphosphohydrolase: Mbar_A0278.
  Reduced coenzyme F420 <=> Coenzyme F420. Coenzyme F420 + Hydrogen <=> Reduced coenzyme F420 (R03025, EC 1.12.98.1). Catalysed by coenzyme F420 hydrogenase subunit alpha: Mbar_A0452, Mbar_A2287; coenzyme F420 hydrogenase subunit beta: Mbar_A0449, Mbar_A0662, Mbar_A0881, Mbar_A2290; coenzyme F420 hydrogenase subunit delta: Mbar_A0451; coenzyme F420 hydrogenase subunit gamma: Mbar_A0450, Mbar_A2289.
  2-Carboxy-2,5-dihydro-5-oxofuran-2-acetate <=> 2-Oxo-2,3-dihydrofuran-5-acetate. 2-Carboxy-2,5-dihydro-5-oxofuran-2-acetate <=> 2-Oxo-2,3-dihydrofuran-5-acetate + CO2 (R03470, EC 4.1.1.44). Catalysed by 4-carboxymuconolactone decarboxylase: Mbar_A0768.
  3'-AMP <=> Adenosine. 3'-AMP + H2O <=> Adenosine + Orthophosphate (R01562, EC 3.1.3.6). Catalysed by 5'/3'-nucleotidase: Mbar_A1192.
  3'-UMP <=> Uridine. 3'-UMP + H2O <=> Uridine + Orthophosphate (R01877, EC 3.1.3.6). Catalysed by 5'/3'-nucleotidase: Mbar_A1192.
  Carbamate <=> Carbamoyl phosphate. ATP + Carbamate <=> ADP + Carbamoyl phosphate (R01395, EC 6.3.5.5). Catalysed by carbamoyl-phosphate synthase large subunit: Mbar_A2374; carbamoyl-phosphate synthase small subunit: Mbar_A2375.
  L-Selenocysteine <=> L-Alanine + Hydrogen selenide. L-Selenocysteine + Reduced acceptor <=> Hydrogen selenide + L-Alanine + Acceptor (R03599, EC 4.4.1.16). Catalysed by cysteine desulfurase / selenocysteine lyase: Mbar_A0729.
  Phylloquinone <=> Phylloquinol. Phylloquinone + NADH + H+ <=> Phylloquinol + NAD+ (R03816, EC 1.6.5.2). Catalysed by NAD(P)H dehydrogenase (quinone): Mbar_A1308; NAD(P)H dehydrogenase (quinone): Mbar_A1914.
  Glutaminyl-tRNA <=> L-Glutamyl-tRNA(Gln). Glutaminyl-tRNA + L-Glutamate + Orthophosphate + ADP <=> L-Glutamyl-tRNA(Gln) + L-Glutamine + ATP + H2O (R03905, EC 6.3.5.7). Catalysed by glutamyl-tRNA(Gln) amidotransferase subunit E: Mbar_A2389; glutamyl-tRNA(Gln) amidotransferase subunit D: Mbar_A0003.
  3'-CMP <=> Cytidine. 3'-CMP + H2O <=> Cytidine + Orthophosphate (R02370, EC 3.1.3.6). Catalysed by 5'/3'-nucleotidase: Mbar_A1192.
  Selenohomocysteine <=> L-Selenomethionine. Selenohomocysteine + 5-Methyltetrahydropteroyltri-L-glutamate <=> L-Selenomethionine + Tetrahydropteroyltri-L-glutamate (R09365, EC 2.1.1.14). Catalysed by 5-methyltetrahydropteroyltriglutamate--homocysteine methyltransferase: Mbar_A1022, Mbar_A1023.
  L-Selenomethionine <=> Methaneselenol. L-Selenomethionine + H2O <=> Methaneselenol + Ammonia + 2-Oxobutanoate (R04770, EC 4.4.1.11). Catalysed by methionine-gamma-lyase: Mbar_A3023.
  L-Selenomethionine <=> Selenomethionyl-tRNA(Met). ATP + L-Selenomethionine + tRNA(Met) <=> AMP + Diphosphate + Selenomethionyl-tRNA(Met) (R04773, EC 6.1.1.10). Catalysed by methionyl-tRNA synthetase: Mbar_A0543.
  Guanosine 3'-phosphate <=> Guanosine. Guanosine 3'-phosphate + H2O <=> Guanosine + Orthophosphate (R02148, EC 3.1.3.6). Catalysed by 5'/3'-nucleotidase: Mbar_A1192.
  trans-3-Chloroallyl aldehyde <=> trans-3-Chloro-2-propene-1-ol. trans-3-Chloro-2-propene-1-ol + NAD+ <=> trans-3-Chloroallyl aldehyde + NADH + H+ (R05233, EC 1.1.1.1). Catalysed by alcohol dehydrogenase: Mbar_A0784.
  cis-3-Chloroallyl aldehyde <=> cis-3-Chloro-2-propene-1-ol. cis-3-Chloro-2-propene-1-ol + NAD+ <=> cis-3-Chloroallyl aldehyde + NADH + H+ (R05234, EC 1.1.1.1). Catalysed by alcohol dehydrogenase: Mbar_A0784.
  Cobalt-precorrin 3 <=> Cobalt-precorrin 4. Cobalt-precorrin 3 + S-Adenosyl-L-methionine <=> Cobalt-precorrin 4 + S-Adenosyl-L-homocysteine (R05809, EC 2.1.1.131). Catalysed by precorrin-3B C17-methyltransferase / cobalt-factor III methyltransferase: Mbar_A0629.
  Propan-2-ol <=> Acetone. Acetone + NADPH + H+ <=> Propan-2-ol + NADP+ (R01550, EC 1.1.1.80). Catalysed by isopropanol dehydrogenase (NADP+): Mbar_A2344.
  (S)-2-Aminobutanoate <=> 2-Oxobutanoate. (S)-2-Aminobutanoate + 2-Oxoglutarate <=> 2-Oxobutanoate + L-Glutamate (R10991, EC 2.6.1.42). Catalysed by branched-chain amino acid aminotransferase: Mbar_A0576.

Other genes on the map:
  Mbar_A0676: methylcoenzyme M reductase system, component A2 [K00400]
  Mbar_A0707: ABC transporter, ATP-binding protein [K00400]
  Mbar_A2777: H(+)-transporting ATPase [K01535; EC 7.1.2.1]
  Mbar_A2778: H(+)-transporting ATPase [K01535; EC 7.1.2.1]
  Mbar_A0392: H(+)-transporting ATP synthase, subunit H [K02107]
  Mbar_A3099: H(+)-transporting ATP synthase, subunit alpha [K02111; EC 7.1.2.2, 7.2.2.1]
  Mbar_A3106: H(+)-transporting ATP synthase, subunit beta [K02112; EC 7.1.2.2, 7.2.2.1]
  Mbar_A3105: H(+)-transporting ATP synthase, subunit epsilon [K02114]
  Mbar_A3098: H(+)-transporting ATP synthase, subunit gamma [K02115]
  Mbar_A0389: A1AO H+ ATPase subunit E [K02121]
  Mbar_A0387: A1AO H+ ATPase subunit F [K02122]
  Mbar_A0391: A1AO H+ ATPase subunit I [K02123]
  Mbar_A0378: A1AO H+ ATPase subunit K [K02124]
  Mbar_A0390: A1AO H+ ATPase subunit K [K02124]
  Mbar_A0895: methyl coenzyme M reductase, subunit [K03421]
  Mbar_A0896: methyl coenzyme M reductase, subunit [K03422]

Name of this pathway: Metabolic pathways - Methanosarcina barkeri Fusaro
KEGG pathway mba01100

Modules complete in this genome:
  Valine/isoleucine biosynthesis, pyruvate => valine / 2-oxobutanoate => isoleucine (M00019)
  Serine biosynthesis, glycerate-3P => serine (M00020)
  Cysteine biosynthesis, serine => cysteine (M00021)
  Tryptophan biosynthesis, chorismate => tryptophan (M00023)
  GABA (gamma-Aminobutyrate) shunt (M00027)
  Methanogenesis, methanol => methane (M00356)
  Methanogenesis, acetate => methane (M00357)
  C10-C20 isoprenoid biosynthesis, bacteria (M00364)
  C10-C20 isoprenoid biosynthesis, archaea (M00365)
  Ornithine biosynthesis, glutamate => ornithine (M00028)
  Adenine ribonucleotide biosynthesis, IMP => ADP,ATP (M00049)
  De novo pyrimidine biosynthesis, glutamine (+ PRPP) => UMP (M00051)
  Pyrimidine ribonucleotide biosynthesis, UMP => UDP/UTP,CDP/CTP (M00052)
  Citrate cycle, first carbon oxidation, oxaloacetate => 2-oxoglutarate (M00010)
  Glycolysis, core module involving three-carbon compounds (M00002)
  PRPP biosynthesis, ribose-5P => PRPP (M00005)
  Glycolysis (Embden-Meyerhof pathway), glucose => pyruvate (M00001)
  Proline biosynthesis, glutamate => proline (M00015)
  F420 biosynthesis, archaea (M00378)
  Isoleucine biosynthesis, pyruvate => 2-oxobutanoate (M00535)
  Acetyl-CoA pathway, CO2 => acetyl-CoA (M00422)
  Methanogenesis, methylamine/dimethylamine/trimethylamine => methane (M00563)
  2-Oxocarboxylic acid chain extension, 2-oxoglutarate => 2-oxoadipate => 2-oxopimelate => 2-oxosuberate (M00608)
  Methanogenesis, CO2 => methane (M00567)
  V/A-type ATPase, prokaryotes (M00159)
  Phosphate acetyltransferase-acetate kinase pathway, acetyl-CoA => acetate (M00579)
  Pentose phosphate pathway, archaea, fructose-6P => ribose-5P (M00580)
  Leucine biosynthesis, 2-oxoisovalerate => 2-oxoisocaproate (M00432)
  CAM (Crassulacean acid metabolism), dark (M00168)
  Pyruvate oxidation, pyruvate => acetyl-CoA (M00307)
  Nitrogen fixation, nitrogen => ammonia (M00175)
  C5 isoprenoid biosynthesis, mevalonate pathway, archaea (M00849)
  Arginine biosynthesis, ornithine => arginine (M00844)
  Heme biosynthesis, archaea, siroheme => heme (M00847)
  dTDP-L-Rha biosynthesis, Glc-1P => dTDP-L-Rha (M00793)
  Coenzyme F430 biosynthesis, sirohydrochlorin => coenzyme F430 (M00836)
  Pentose bisphosphate pathway (nucleoside degradation), archaea, nucleoside/NMP => 3-PGA/glycerone phosphate (M00968)
  UDP-GlcNAc biosynthesis, prokaryotes, Fru-6P => UDP-GlcNAc (M00909)
  Pyridoxal phosphate biosynthesis, R5P + glyceraldehyde-3P + glutamine => pyridoxal-P (M00916)
  Methanofuran biosynthesis (M00935)
  Thiamine biosynthesis, archaea, AIR (+ NAD+) => TMP/TPP (M00896)
  Thiamine salvage pathway, HMP/HET => TMP (M00899)
  GDP-L-Fuc biosynthesis, GDP-Man => GDP-L-Fuc (M01016)
  GDP-Man biosynthesis, Fru-6P => GDP-Man (M01000)

Related pathways:
  Glycolysis / Gluconeogenesis; Citrate cycle (TCA cycle); Pentose phosphate pathway; Pentose and glucuronate interconversions; Fructose and mannose metabolism; Galactose metabolism; Fatty acid biosynthesis; Fatty acid degradation; Ubiquinone and other terpenoid-quinone biosynthesis; Oxidative phosphorylation; Arginine biosynthesis; Purine metabolism; Pyrimidine metabolism; Alanine, aspartate and glutamate metabolism; Glycine, serine and threonine metabolism; Monobactam biosynthesis; Cysteine and methionine metabolism; Valine, leucine and isoleucine degradation; Valine, leucine and isoleucine biosynthesis; Lysine biosynthesis; Lysine degradation; Arginine and proline metabolism; Carbapenem biosynthesis; Histidine metabolism; Tyrosine metabolism; Phenylalanine metabolism; Benzoate degradation; Tryptophan metabolism; Phenylalanine, tyrosine and tryptophan biosynthesis; Novobiocin biosynthesis; beta-Alanine metabolism; Taurine and hypotaurine metabolism; Selenocompound metabolism; D-Amino acid metabolism; Glutathione metabolism; Starch and sucrose metabolism; Amino sugar and nucleotide sugar metabolism; Streptomycin biosynthesis; Polyketide sugar unit biosynthesis; Acarbose and validamycin biosynthesis; Exopolysaccharide biosynthesis; Inositol phosphate metabolism; Glycerophospholipid metabolism; Pyruvate metabolism; Chloroalkane and chloroalkene degradation; Naphthalene degradation; Aminobenzoate degradation; Glyoxylate and dicarboxylate metabolism; Nitrotoluene degradation; Propanoate metabolism; Butanoate metabolism; C5-Branched dibasic acid metabolism; One carbon pool by folate; Methane metabolism; Carbon fixation by Calvin cycle; Other carbon fixation pathways; Thiamine metabolism; Riboflavin metabolism; Vitamin B6 metabolism; Nicotinate and nicotinamide metabolism; Pantothenate and CoA biosynthesis; Biotin metabolism; Folate biosynthesis; Porphyrin metabolism; Terpenoid backbone biosynthesis; Nitrogen metabolism; Sulfur metabolism; Biosynthesis of various plant secondary metabolites
